Glutamate metabolism in Cutibacterium acnes HL110PA4
Subsystem of AGORA2 Cutibacterium acnes HL110PA4, a genome-scale metabolic model of Cutibacterium acnes HL110PA4, version 2.01. It holds 10 reactions and 14 genes.

- D-Glutamate <=> 5-Oxo-D-proline + H2O in the cytosol. D-Glutamate hydro-lyase (cyclizing), encoded by HMPREF9578_RS12775.
- D-Glutamate <=> L-glutamate in the cytosol. glutamate racemase (EC 5.1.1.3), encoded by 765080.3.2216.peg.
- ATP + L-glutamate + H+ <=> ADP + L-Glutamyl 1-phosphate in the cytosol. ATP:L-glutamate 1-phosphotransferase, encoded by HMPREF9578_RS06940 or WP_002528903.1 or WP_002513870.1.
- ATP + L-glutamate + Ammonium => ADP + L-glutamine + H+ + phosphate in the cytosol. Glutamine Synthetase (EC 6.3.1.2), encoded by 765080.3.2345_18.peg or 765080.3.2353_18.peg.
- 2 L-glutamate + NADP+ <=> 2-Oxoglutarate + L-glutamine + H+ + NADPH in the cytosol. L-Glutamate:NADP+ oxidoreductase (transaminating) (EC 1.4.1.13), encoded by HMPREF9578_RS08280 and HMPREF9578_RS08275.
- L-glutamate + H2O + NADP+ <=> 2-Oxoglutarate + H+ + NADPH + Ammonium in the cytosol. glutamate dehydrogenase (NADP) (EC 1.4.1.4), encoded by 765080.3.1756_8.peg.
- 2-Oxoglutarate + L-glutamine + H+ + NADH => 2 L-glutamate + NAD+ in the cytosol. glutamate synthase (NADH2) (EC 1.4.1.13), encoded by 765080.3.586_2.peg or 765080.3.587_1.peg.
- L-glutamate + H2O + NAD+ => 2-Oxoglutarate + H+ + NADH + Ammonium in the cytosol. glutamate dehydrogenase (NAD) (EC 1.4.1.4), encoded by 765080.3.2414_7.peg.
- 1-Pyrroline-5-carboxylate + 2 H2O + NAD+ => L-glutamate + H+ + NADH in the cytosol. 1-pyrroline-5-carboxylate dehydrogenase (EC 1.5.1.12), encoded by HMPREF9578_RS00585.
- L-Glutamate 5-semialdehyde + H2O + NAD+ => L-glutamate + 2 H+ + NADH in the cytosol. 1-pyrroline-5-carboxylate dehydrogenase (EC 1.5.1.12), encoded by HMPREF9578_RS00585.